1095770.3 (emmamglass/ProbioticsAndWomensHealth): Fatty Acid Degradation
Organism: Peptoniphilus timonensis JC401
4 reactions and 8 genes.
The model file names no subsystems; reactions are grouped by the subsystem or pathway that their identifiers have in BiGG, VMH, KEGG or MetaCyc, so a group may be only a fragment of its pathway.
The model names genes by KEGG entries, such as phar:NCTC13077_00186. These are probably homologs, not this organism's own genes.

- RCHO + H2O + NAD <=> Fatty acid + NADH + 2 H+ in the cytosol. Aldehyde:NAD+ oxidoreductase (EC 1.2.1.3, 1.2.1.5), encoded by phar:NCTC13077_00186.
- Butyryl-CoA + FAD <=> FADH2 + Crotonyl-CoA in the cytosol. Butanoyl-CoA:oxygen 2-oxidoreductase (EC 1.3.3.6, 1.3.8.1, 1.3.99.-), encoded by ctc:CTC_01387 or fnu:FN1424 or fnu:FN1535 or phar:NCTC13077_00221.
- H2O + Crotonyl-CoA <=> (S)-3-Hydroxybutyryl-CoA in the cytosol. Probable Enoyl-Coa Hydratase/Isomerase (EC 4.2.1.-, 4.2.1.17, 4.2.1.55), encoded by phar:NCTC13077_00446 or pspg:AK823_06965.
- 2 Acetyl-CoA <=> CoA + Acetoacetyl-CoA in the cytosol. Acetyl-Coa C-Acyltransferase, Putative / 3-Ketoacyl-Coa Thiolase, Putative (EC 2.3.1.9), encoded by phar:NCTC13077_00445.